GCA_051201525.1 (dienerlab/2026_strain_course): L-leucine biosynthesis
Organism: an organism or community that the file does not name
11 reactions and 5 genes.

1. (2R,3S)-3-methylmalate:NAD+ oxidoreductase (rxn00735_c0), EC 1.1.1.85
   NAD + D-erythro-3-Methylmalate => CO2 + NADH + 2-Oxobutyrate  (cytosol)
   Genes: CP170812_1_821

2. L-Leucine:2-oxoglutarate aminotransferase (rxn00806_c0), EC 2.6.1.42
   2-Oxoglutarate + L-Leucine <=> L-Glutamate + 4MOP  (cytosol)
   Genes: CP170812_1_192

3. L-Valine:2-oxoglutarate aminotransferase (rxn00903_c0), EC 2.6.1.42
   2-Oxoglutarate + L-Valine <=> L-Glutamate + 3-Methyl-2-oxobutanoate  (cytosol)
   Genes: CP170812_1_192

4. L-Isoleucine:2-oxoglutarate aminotransferase (rxn01575_c0), EC 2.6.1.42
   2-Oxoglutarate + L-Isoleucine <=> L-Glutamate + 3MOP  (cytosol)
   Genes: CP170812_1_192

5. acetyl-CoA:3-methyl-2-oxobutanoate C-acetyltransferase (thioester-hydrolysing, carboxymethyl-forming) (rxn00902_c0), EC 2.3.3.13
   H2O + Acetyl-CoA + 3-Methyl-2-oxobutanoate => H+ + CoA + 2-Isopropylmalate  (cytosol)
   Genes: CP170812_1_818

6. 2-Isopropylmalate hydro-lyase (rxn02789_c0), EC 4.2.1.33
   2-Isopropylmalate <=> H2O + 2-Isopropylmaleate  (cytosol)
   Genes: CP170812_1_819 and CP170812_1_820

7. 3-Isopropylmalate hydro-lyase (rxn02811_c0), EC 4.2.1.33
   3-Isopropylmalate <=> H2O + 2-Isopropylmaleate  (cytosol)
   Genes: CP170812_1_819 and CP170812_1_820

8. 3-isopropylmalate dehydratase (rxn12193_c0), EC 4.2.1.33
   2-Isopropylmalate <=> 3-Isopropylmalate  (cytosol)
   Genes: CP170812_1_819 and CP170812_1_820

9. 3-Isopropylmalate:NAD+ oxidoreductase (rxn03062_c0), EC 1.1.1.85
   NAD + 3-Isopropylmalate <=> H+ + NADH + 2-isopropyl-3-oxosuccinate  (cytosol)
   Genes: CP170812_1_821

10. 2-Oxo-4-methyl-3-carboxypentanoate decarboxylation (rxn01208_c0), EC 1.1.1.85
   H+ + 2-isopropyl-3-oxosuccinate => CO2 + 4MOP  (cytosol)

11. 3-isopropylmalate dehydrogenase (rxn11245_c0), EC 1.1.1.85
   NAD + 3-Isopropylmalate => CO2 + NADH + 4MOP  (cytosol)
   Genes: CP170812_1_821